One subsystem of Path2Models BMID000000141871, a genome-scale metabolic model of Xenorhabdus bovienii (strain SS-2004): 31 reactions and 53 genes.
The model assigns no subsystems; reactions are grouped by the KEGG pathway of their KEGG reaction, so a group may be only a fragment of its pathway. Arrows are two-way because the pipeline did not curate directions.

1. L-serine hydro-lyase [adding 1-C-(indol-3-yl)glycerol 3-phosphate; L-tryptophan and glyceraldehyde-3-phosphate-forming], EC 4.2.1.20
   H2O + D-glyceraldehyde 3-phosphate + L-tryptophan zwitterion <=> L-serine + (1S,2R)-1-C-(indol-3-yl)glycerol 3-phosphate(2-)  (intracellular)
   Genes: XBJ1_2274 or XBJ1_2275 or MetaCyc_GHLH_2260_MONOMER or MetaCyc_GHLH_2261_MONOMER
   KEGG R02722

2. (1S,2R)-1-C-(indol-3-yl)glycerol 3-phosphate D-glyceraldehyde-3-phosphate-lyase, EC 4.1.2.8, 4.2.1.20
   indole + D-glyceraldehyde 3-phosphate <=> (1S,2R)-1-C-(indol-3-yl)glycerol 3-phosphate(2-)  (intracellular)
   Genes: XBJ1_2274 or MetaCyc_GHLH_2260_MONOMER or MetaCyc_GHLH_2261_MONOMER
   KEGG R02340

3. 1-(2-Carboxyphenylamino)-1-deoxy-D-ribulose-5-phosphate carboxy-lyase(cyclizing), EC 4.1.1.48
   H(+) + 1-(2-carboxylatophenylamino)-1-deoxy-D-ribulose 5-phosphate(3-) <=> CO(2) + H2O + (1S,2R)-1-C-(indol-3-yl)glycerol 3-phosphate(2-)  (intracellular)
   Genes: XBJ1_2276 or MetaCyc_GHLH_2262_MONOMER
   KEGG R03508

4. prephenate hydro-lyase (decarboxylating; phenylpyruvate-forming), EC 1.3.1.12, 4.2.1.51, 4.2.1.91
   H(+) + prephenate <=> CO(2) + H2O + keto-phenylpyruvate  (intracellular)
   Genes: XBJ1_3262 or MetaCyc_GHLH_3258_MONOMER
   KEGG R01373

5. L-arogenate hydro-lyase (decarboxylating; L-phenylalanine-forming), EC 4.2.1.51, 4.2.1.91
   H(+) + L-arogenate(1-) <=> CO(2) + H2O + L-phenylalanine  (intracellular)
   Genes: XBJ1_3262
   KEGG R00691

6. Prephenate:NAD+ oxidoreductase(decarboxylating), EC 1.3.1.12, 1.3.1.43, 1.3.1.52
   prephenate + NAD(+) <=> NADH(2-) + CO(2) + 3-(4-hydroxyphenyl)pyruvate  (intracellular)
   Genes: XBJ1_3263 or MetaCyc_GHLH_3259_MONOMER
   KEGG R01728

7. L-tyrosine:2-oxoglutarate aminotransferase, EC 2.6.1.1, 2.6.1.5, 2.6.1.57, 2.6.1.9
   2-oxoglutarate + L-tyrosine zwitterion <=> 3-(4-hydroxyphenyl)pyruvate + L-glutamate  (intracellular)
   Genes: XBJ1_0796 or XBJ1_0918 or XBJ1_3911
   KEGG R00734

8. Prephenate:NADP+ oxidoreductase(decarboxylating), EC 1.3.1.13, 1.3.1.43
   CO(2) + 3-(4-hydroxyphenyl)pyruvate + NADPH <=> NADP(+) + prephenate  (intracellular)
   Genes: XBJ1_3263
   KEGG R01730

9. Shikimate:NADP+ 3-oxidoreductase, EC 1.1.1.25, 1.1.1.282
   H(+) + NADPH + 3-Dehydroshikimate <=> NADP(+) + shikimate  (intracellular)
   Genes: XBJ1_4206 or MetaCyc_GHLH_4205_MONOMER
   KEGG R02413

10. ATP:shikimate 3-phosphotransferase, EC 2.7.1.71
   H(+) + 3-phosphoshikimate + ADP <=> ATP + shikimate  (intracellular)
   Genes: XBJ1_0058 or XBJ1_3294 or MetaCyc_GHLH_59_MONOMER or MetaCyc_GHLH_3290_MONOMER
   KEGG R02412

11. Shikimate:pyrroloquinoline-quinone 3-oxidoreductase, EC 1.1.5.8, 1.1.99.25
   3-Dehydroshikimate + pyrroloquinoline quinol(3-) <=> pyrroloquinoline quinone + shikimate  (intracellular)
   Genes: XBJ1_4206
   KEGG R02415

12. shikimate:NAD+ 3-oxidoreductase, EC 1.1.1.-, 1.1.1.25, 1.1.1.282
   H(+) + NADH(2-) + 3-Dehydroshikimate <=> shikimate + NAD(+)  (intracellular)
   Genes: XBJ1_4206
   KEGG R06847

13. L-phenylalanine:NAD+ oxidoreductase (deaminating), EC 1.4.1.20, 1.4.1.9
   H2O + NAD(+) + L-phenylalanine <=> H(+) + NADH(2-) + NH4(+) + keto-phenylpyruvate  (intracellular)
   Genes: XBJ1_0796 or XBJ1_0918 or XBJ1_3911
   KEGG R00688

14. chorismate pyruvate-lyase (amino-accepting; anthranilate-forming), EC 4.1.3.27
   H(+) + anthranilate + H2O + pyruvate <=> NH4(+) + chorismate(2-)  (intracellular)
   Genes: XBJ1_0410 or XBJ1_2278 or XBJ1_2279
   KEGG R00985

15. 5-O-(1-Carboxyvinyl)-3-phosphoshikimate phosphate-lyase (chorismate-forming), EC 4.2.3.5
   chorismate(2-) + phosphate <=> 5-O-(1-carboxylatovinyl)-3-phosphonatoshikimate  (intracellular)
   Genes: XBJ1_2981 or MetaCyc_GHLH_2965_MONOMER
   KEGG R01714

16. Phosphoenolpyruvate:3-phosphoshikimate 5-O-(1-carboxyvinyl)-transferase, EC 2.5.1.19
   3-phosphoshikimate + phosphoenolpyruvate <=> 5-O-(1-carboxylatovinyl)-3-phosphonatoshikimate + phosphate  (intracellular)
   Genes: XBJ1_0816 or XBJ1_1759 or XBJ1_3776 or MetaCyc_GHLH_816_MONOMER or MetaCyc_GHLH_1742_MONOMER or MetaCyc_GHLH_1744_MONOMER or MetaCyc_GHLH_3767_MONOMER or MetaCyc_GHLH_3769_MONOMER
   KEGG R03460

17. Chorismate pyruvate-lyase (amino-accepting), EC 4.1.3.27
   H(+) + anthranilate + pyruvate + L-glutamate <=> chorismate(2-) + L-glutamine zwitterion  (intracellular)
   Genes: XBJ1_0410 or XBJ1_2278 or XBJ1_2279 or MetaCyc_GHLH_3995_MONOMER or MetaCyc_GHLH_407_MONOMER or MetaCyc_GHLH_2264_MONOMER or MetaCyc_GHLH_2265_MONOMER
   KEGG R00986

18. Chorismate pyruvatemutase, EC 5.4.99.5
   chorismate(2-) <=> prephenate  (intracellular)
   Genes: XBJ1_2804 or XBJ1_3262 or XBJ1_3263 or MetaCyc_GHLH_2791_MONOMER
   KEGG R01715

19. L-arogenate:2-oxoglutarate aminotransferase, EC 2.6.1.57, 2.6.1.78
   oxaloacetate + L-arogenate(1-) <=> L-aspartate(1-) + prephenate  (intracellular)
   Genes: XBJ1_3911
   KEGG R01731

20. L-arogenate:2-oxoglutarate aminotransferase, EC 2.6.1.79
   2-oxoglutarate + L-arogenate(1-) <=> prephenate + L-glutamate  (intracellular)
   Genes: XBJ1_3911
   KEGG R07276

21. L-Phenylalanine:2-oxoglutarate aminotransferase, EC 2.6.1.1, 2.6.1.24, 2.6.1.42, 2.6.1.5, 2.6.1.57, 2.6.1.58, 2.6.1.60, 2.6.1.7, 2.6.1.9
   2-oxoglutarate + L-phenylalanine <=> keto-phenylpyruvate + L-glutamate  (intracellular)
   Genes: XBJ1_3911 or XBJ1_0918 or XBJ1_0796 or MetaCyc_GHLH_796_MONOMER or MetaCyc_GHLH_4115_MONOMER or MetaCyc_GHLH_3904_MONOMER
   KEGG R00694

22. L-Phenylalanine:oxygen oxidoreductase (deaminating), EC 1.4.3.2
   H2O + dioxygen + L-phenylalanine <=> NH4(+) + keto-phenylpyruvate + hydrogen peroxide  (intracellular)
   Genes: XBJ1_0796 or XBJ1_0918 or XBJ1_3911
   KEGG R00689

23. L-Tyrosine:oxygen oxidoreductase (deaminating), EC 1.4.3.2
   H(+) + H2O + dioxygen + L-tyrosine zwitterion <=> H(+) + NH4(+) + 3-(4-hydroxyphenyl)pyruvate + hydrogen peroxide  (intracellular)
   Genes: XBJ1_0796 or XBJ1_0918 or XBJ1_3911
   KEGG R00729

24. L-tyrosine:pyruvate aminotransferase, EC 2.6.1.58
   pyruvate + L-tyrosine zwitterion <=> 3-(4-hydroxyphenyl)pyruvate + L-alanine zwitterion  (intracellular)
   Genes: XBJ1_0796 or XBJ1_0918 or XBJ1_3911
   KEGG R09254

25. L-phenylalanine:pyruvate aminotransferase, EC 2.6.1.58
   pyruvate + L-phenylalanine <=> keto-phenylpyruvate + L-alanine zwitterion  (intracellular)
   Genes: XBJ1_0796 or XBJ1_0918 or XBJ1_3911
   KEGG R00692

26. L-serine hydro-lyase (adding indole; L-tryptophan-forming), EC 4.2.1.122, 4.2.1.20
   H2O + L-tryptophan zwitterion <=> indole + L-serine  (intracellular)
   Genes: XBJ1_2275 or XBJ1_2274 or MetaCyc_GHLH_2260_MONOMER or MetaCyc_GHLH_2261_MONOMER
   KEGG R00674

27. Phosphoenolpyruvate:D-erythrose-4-phosphate C-(1-carboxyvinyl)transferase (phosphate hydrolysing, 2-carboxy-2-oxoethyl-forming), EC 2.5.1.54, 4.1.2.15
   H2O + D-erythrose 4-phosphate(2-) + phosphoenolpyruvate <=> 7-phospho-2-dehydro-3-deoxy-D-arabino-heptonate + phosphate  (intracellular)
   Genes: XBJ1_1039 or XBJ1_2512 or XBJ1_3264 or MetaCyc_GHLH_1038_MONOMER or MetaCyc_GHLH_2499_MONOMER or MetaCyc_GHLH_3260_MONOMER
   KEGG R01826

28. 2-Dehydro-3-deoxy-D-arabino-heptonate 7-phosphate phosphate-lyase (cyclyzing), EC 4.2.3.4, 4.6.1.3
   (-)-3-dehydroquinate + phosphate <=> 7-phospho-2-dehydro-3-deoxy-D-arabino-heptonate  (intracellular)
   Genes: XBJ1_0057 or MetaCyc_GHLH_58_MONOMER
   KEGG R03083

29. N-(5-Phospho-D-ribosyl)anthranilate:pyrophosphate phosphoribosyl-transferase, EC 2.4.2.18
   anthranilate + 5-phosphoribosyl diphosphate <=> diphosphate(3-) + N-(5-phosphonato-beta-D-ribosyl)anthranilate  (intracellular)
   Genes: XBJ1_2277 or MetaCyc_GHLH_2263_MONOMER
   KEGG R01073

30. N-(5-Phospho-beta-D-ribosyl)anthranilate ketol-isomerase, EC 5.3.1.24
   N-(5-phosphonato-beta-D-ribosyl)anthranilate <=> 1-(2-carboxylatophenylamino)-1-deoxy-D-ribulose 5-phosphate(3-)  (intracellular)
   Genes: XBJ1_2276 or MetaCyc_GHLH_2262_MONOMER
   KEGG R03509

31. 3-Dehydroquinate hydro-lyase, EC 4.2.1.10
   H2O + 3-Dehydroshikimate <=> (-)-3-dehydroquinate  (intracellular)
   Genes: XBJ1_3799 or MetaCyc_GHLH_3792_MONOMER
   KEGG R03084

Subsystem: Phenylalanine, tyrosine and tryptophan biosynthesis